D-galactose degradation I (Leloir pathway) in an organism or community that the file does not name
Subsystem of bin_019 (David-Lee86/min-com-choc), a genome-scale metabolic model of an organism or community that the file does not name. It holds 5 reactions and 13 genes.

- UDP-α-D-glucose <-> UDP-α-D-galactose in the cytosol. UDPglucose 4-epimerase, encoded by (bin_019_contig20_83299_84213_-) or (bin_019_contig19_11523_11873_+) or (bin_019_contig15_911183_912196_-) or (bin_019_contig19_12034_13503_+).
- β-D-galactopyranose -> α-D-galactopyranose in the cytosol. D-galactose 1-epimerase, encoded by (bin_019_contig1_116418_116669_+) or (bin_019_contig1_116113_116355_+) or (bin_019_contig1_115613_116032_+).
- α-D-galactopyranose + ATP -> H+ + α-D-galactose 1-phosphate + ADP in the cytosol. galactokinase, encoded by (bin_019_contig1_113427_114470_+) or (bin_019_contig1_114472_114816_+) or (bin_019_contig1_114807_115637_+).
- UDP-α-D-glucose + α-D-galactose 1-phosphate -> UDP-α-D-galactose + α-D-glucopyranose 1-phosphate in the cytosol. UDPglucose:alpha-D-galactose-1-phosphate uridylyltransferase, encoded by bin_019_contig1_113427_114470_+.
- α-D-glucopyranose 1-phosphate <-> D-glucopyranose 6-phosphate in the cytosol. alpha-D-Glucose 1-phosphate 1,6-phosphomutase, encoded by (bin_019_contig1_153837_155153_-) or (bin_019_contig1_155171_155476_-) or (bin_019_contig14_23_316_-).

Genes: bin_019_contig20_83299_84213_-, bin_019_contig19_11523_11873_+, bin_019_contig15_911183_912196_-, bin_019_contig19_12034_13503_+, bin_019_contig1_153837_155153_-, bin_019_contig1_155171_155476_-, bin_019_contig14_23_316_-, bin_019_contig1_116418_116669_+, bin_019_contig1_116113_116355_+, bin_019_contig1_115613_116032_+, bin_019_contig1_113427_114470_+, bin_019_contig1_114472_114816_+, bin_019_contig1_114807_115637_+